KBase model GCF_000007005.1: Glycine, serine and threonine metabolism
Organism: Saccharolobus solfataricus P2
17 reactions and 22 genes.
The model file names no subsystems; reactions are grouped by the subsystem or pathway that their identifiers have in BiGG, VMH, KEGG or MetaCyc, so a group may be only a fragment of its pathway.

1. ATP:L-aspartate 4-phosphotransferase, EC 2.7.2.4
   ATP + L-Aspartate <=> ADP + 4-Phospho-L-aspartate  (cytosol)
   Genes: SSO_RS04395

2. L-Aspartate-4-semialdehyde:NADP+ oxidoreductase (phosphorylating), EC 1.2.1.11
   NADPH + H+ + 4-Phospho-L-aspartate => NADP + Phosphate + L-Aspartate4-semialdehyde  (cytosol)
   Genes: asd and asd

3. L-Homoserine:NAD+ oxidoreductase, EC 1.1.1.3
   NAD + L-Homoserine <=> NADH + H+ + L-Aspartate4-semialdehyde  (cytosol)
   Genes: SSO_RS03290

4. L-Homoserine:NADP+ oxidoreductase, EC 1.1.1.3
   NADP + L-Homoserine <=> NADPH + H+ + L-Aspartate4-semialdehyde  (cytosol)
   Genes: SSO_RS03290

5. ATP:(R)-glycerate 3-phosphotransferase, EC 2.7.1.31
   ATP + Glycerate <=> ADP + H+ + 3-Phosphoglycerate  (cytosol)
   Genes: SSO_RS03330

6. 3-Phospho-D-glycerate:NAD+ 2-oxidoreductase, EC 1.1.1.95
   NAD + 3-Phosphoglycerate <=> NADH + H+ + 3-Phosphonooxypyruvate  (cytosol)
   Genes: SSO_RS04515 and SSO_RS15450

7. 3-Phosphoserine:2-oxoglutarate aminotransferase, EC 2.6.1.52
   2-Oxoglutarate + phosphoserine <=> L-Glutamate + 3-Phosphonooxypyruvate  (cytosol)
   Genes: SSO_RS04520

8. Aminoacetone:oxygen oxidoreductase(deaminating)(flavin-containing), EC 1.4.3.21, 1.4.3.4
   H2O + O2 + Aminoacetone => NH3 + H2O2 + 2-Oxopropanal  (cytosol)
   Genes: SSO_RS08205

9. ATP:L-homoserine O-phosphotransferase, EC 2.7.1.39
   ATP + L-Homoserine <=> ADP + H+ + O-Phospho-L-homoserine  (cytosol)
   Genes: SSO_RS11515

10. O-phospho-L-homoserine phosphate-lyase (adding water;L-threonine-forming), EC 4.2.3.1, 4.2.99.2
   H2O + O-Phospho-L-homoserine => Phosphate + L-Threonine  (cytosol)
   Genes: thrC and SSO_RS02455

11. L-threonine ammonia-lyase (2-oxobutanoate-forming), EC 4.3.1.19
   L-Threonine => NH3 + 2-Oxobutyrate  (cytosol)
   Genes: ilvA

12. O-phospho-L-serine phosphohydrolase, EC 3.1.3.3
   H2O + phosphoserine => Phosphate + L-Serine  (cytosol)
   Genes: SSO_RS04705

13. 5,10-Methylenetetrahydrofolate:glycine hydroxymethyltransferase, EC 2.1.2.1
   H2O + Glycine + 5-10-Methylenetetrahydrofolate <=> L-Serine + Tetrahydrofolate  (cytosol)
   Genes: glyA

14. L-serine hydro-lyase [adding 1-C-(indol-3-yl)glycerol 3-phosphate; L-tryptophan and glyceraldehyde-3-phosphate-forming], EC 4.2.1.20
   L-Serine + Indoleglycerol phosphate => H2O + L-Tryptophan + Glyceraldehyde3-phosphate  (cytosol)
   Genes: trpA and SSO_RS04435

15. S-aminomethyldihydrolipoylprotein:(6S)-tetrahydrofolate aminomethyltransferase (ammonia-forming), EC 2.1.2.10
   Tetrahydrofolate + S-Aminomethyldihydrolipoylprotein => NH3 + 5-10-Methylenetetrahydrofolate + Dihydrolipolprotein  (cytosol)
   Genes: gcvT and gcvH

16. dihydrolipoylprotein:NAD+ oxidoreductase, EC 1.8.1.4
   NAD + Dihydrolipolprotein <=> NADH + H+ + Lipoylprotein  (cytosol)
   Genes: (SSO_RS05555 and SSO_RS07585) or gcvH or (gcvPB and gcvPA and gcvH)

17. glycine:lipoylprotein oxidoreductase (decarboxylating and acceptor-aminomethylating), EC 1.4.4.2
   Glycine + H+ + Lipoylprotein => CO2 + S-Aminomethyldihydrolipoylprotein  (cytosol)
   Genes: gcvPB or gcvPA

Genes: SSO_RS05555, SSO_RS07585, gcvH, gcvPB, gcvPA, SSO_RS04395, SSO_RS03330, glyA, SSO_RS08205, SSO_RS03290, asd, ilvA, SSO_RS11515, SSO_RS04705, thrC, SSO_RS02455, SSO_RS04515, SSO_RS15450, gcvT, trpA, SSO_RS04435, SSO_RS04520